Arachidonic acid metabolism in Brachyspira pilosicoli B2904
Subsystem of Path2Models BMID000000142415, a genome-scale metabolic model of Brachyspira pilosicoli B2904. It holds 3 reactions and 2 genes.
The model assigns no subsystems; reactions are grouped by the KEGG pathway of their KEGG reaction, so a group may be only a fragment of its pathway. Arrows are two-way because the pipeline did not curate directions.

reaction | equation | compartment | EC | gene rule | PMID
MNXR17089_i: Glutathione: 15-HPETE oxidoreductase | 15(S)-HPETE(1-) + 2 glutathione <=> glutathione disulfide(2-) + H2O + 15(S)-HETE(1-) | intracellular | 1.11.1.9 | B2904_orf1762 | -
MNXR60350_i: Glutathione: 5-HPETE oxidoreductase | 2 glutathione + 5(S)-HPTE <=> glutathione disulfide(2-) + H2O + 5-hydroxy-6E,8Z,11Z,14Z-icosatetraenoate | intracellular | 1.11.1.9 | B2904_orf1762 | -
MNXR59551_i: (5-Glutamyl)-peptide:amino-acid 5-glutamyltransferase | H(+) + an L-amino acid + leukotriene C4 <=> 5-L-glutamyl amino acid + leukotriene D4 | intracellular | 2.3.2.2 | B2904_orf1567 | -